Cardiolipin Biosynthesis CL(16:1(8Z)/16:0/18:2(9Z,12Z)/18:2(9Z,12Z)) (SMP0640123)

Organism: Rattus norvegicus
Category: Metabolite Pathway / Metabolic
Propagated by homology from SMP0209276

Summary:
Cardiolipin (CL) is an important component of the inner mitochondrial membrane where it constitutes about 20% of the total lipid composition. It is essential for the optimal function of numerous enzymes that are involved in mitochondrial energy metabolism (Wikipedia). Cardiolipin biosynthesis occurs mainly in the mitochondria, but there also exists an alternative synthesis route for CDP-diacylglycerol that takes place in the endoplasmic reticulum. This second route may supplement this pathway. All membrane-localized enzymes are coloured dark green in the image. First, dihydroxyacetone phosphate (or glycerone phosphate) from glycolysis is used by the cytosolic enzyme glycerol-3-phosphate dehydrogenase [NAD(+)] to synthesize sn-glycerol 3-phosphate. Second, the mitochondrial outer membrane enzyme glycerol-3-phosphate acyltransferase esterifies an acyl-group to the sn-1 position of sn-glycerol 3-phosphate to form 1-acyl-sn-glycerol 3-phosphate (lysophosphatidic acid or LPA). Third, the enzyme 1-acyl-sn-glycerol-3-phosphate acyltransferase converts LPA into phosphatidic acid (PA or 1,2-diacyl-sn-glycerol 3-phosphate) by esterifying an acyl-group to the sn-2 position of the glycerol backbone. PA is then transferred to the inner mitochondrial membrane to continue cardiolipin synthesis. Fourth, magnesium-dependent phosphatidate cytidylyltransferase catalyzes the conversion of PA into CDP-diacylglycerol. Fifth, CDP-diacylglycerol--glycerol-3-phosphate 3-phosphatidyltransferase synthesizes phosphatidylglycerophosphate (PGP). Sixth, phosphatidylglycerophosphatase and protein-tyrosine phosphatase dephosphorylates PGP to form phosphatidylglycerol (PG). Last, cardiolipin synthase catalyzes the synthesis of cardiolipin by transferring a phosphatidyl group from a second CDP-diacylglycerol to PG. It requires a divalent metal cation cofactor.

References:
PMID 15057822, PMID 22673903